GCA_000024945.1 (dienerlab/2026_strain_course): pyrimidine ribonucleosides degradation
Organism: an organism or community that the file does not name
5 reactions and 2 genes.

reaction | equation | compartment | EC | gene rule | PMID
rxn01366_c0: Uridine:phosphate alpha-D-ribosyltransferase | Phosphate + Uridine <=> Uracil + Ribose 1-phosphate | cytosol | 2.4.2.2, 2.4.2.4 | CP001820_1_409 | -
rxn01799_c0: deoxyuridine:orthophosphate 2-deoxy-D-ribosyltransferase | Phosphate + Deoxyuridine <=> Uracil + deoxyribose-1-phosphate | cytosol | 2.4.2.2, 2.4.2.4 | CP001820_1_409 or CP001820_1_950 | -
rxn01648_c0: Cytidine:orthophosphate alpha-D-ribosyltransferase | Phosphate + Cytidine <=> Ribose 1-phosphate + Cytosine | cytosol | 2.4.2.2, 2.4.2.4 | CP001820_1_409 | -
rxn11757_c0: 5-fluorouridine:phosphate alpha-D-ribosyltransferase | Ribose 1-phosphate + 5-FU <=> Phosphate + 5-Fluorouridine | cytosol | 2.4.2.3, 2.4.2.2 | CP001820_1_409 | -
rxn01650_c0: Pyrimidine-nucleoside:orthophosphate alpha-D-ribosyltransferase | Phosphate + N-D-Ribosylpyrimidine => H+ + Ribose 1-phosphate + Pyrimidine | cytosol | 2.4.2.2, 2.4.2.4 | CP001820_1_409 | -

Genes: CP001820_1_409, CP001820_1_950